urea cycle in an organism or community that the file does not name
Subsystem of Core_model_1_0_0_alpha (Subasree514/Flux_Simulations), a genome-scale metabolic model of an organism or community that the file does not name. It holds 5 reactions.

- L-Arginine + H2O → L-ORNITHINE + Urea in the mitochondrion. ARGINASE-RXN:Arginase (EC 3.5.3.1), no gene assigned.
- 2 ATP + H2O + CARBON-DIOXIDE + NH3 → Pi + 2 ADP + 3 H+ + CARBAMOYL-P in the plastid. RXN-13202:carbamoyl-phosphate synthetase I (EC 6.3.4.16), no gene assigned.
- L-ORNITHINE + CARBAMOYL-P ⇌ H+ + Pi + L-CITRULLINE in the plastid. ORNCARBAMTRANSFER-RXN:Ornithine carbamoyltransferase (EC 2.1.3.3), no gene assigned.
- L-ASPARTATE + ATP + L-CITRULLINE → PPi + H+ + AMP + L-ARGININO-SUCCINATE in the plastid. ARGSUCCINSYN-RXN:argininosuccinate synthetase (EC 6.3.4.5), no gene assigned.
- L-ARGININO-SUCCINATE → L-Arginine + Fumarate in the plastid. ARGSUCCINLYA-RXN:Argininosuccinate lyase (EC 4.3.2.1), no gene assigned.